Nucleotide salvage pathway in Bacillus cereus BAG6O 1
Subsystem of AGORA2 Bacillus cereus BAG6O 1, a genome-scale metabolic model of Bacillus cereus BAG6O 1, version 2.01. It holds 4 reactions and 7 genes.

reaction | equation | compartment | EC | gene rule | PMID
ADPT: Adenine Phosphoribosyltransferase | Adenine + 5-Phospho-alpha-D-ribose 1-diphosphate => AMP + Diphosphate | cytosol | 2.4.2.7, 2.4.2.8 | WP_000346217.1 or IEK_RS05575 | -
GUAPRT: Guanine Phosphoribosyltransferase | Guanine + 5-Phospho-alpha-D-ribose 1-diphosphate => GMP + Diphosphate | cytosol | 2.4.2.22, 2.4.2.7, 2.4.2.8 | IEK_RS03615 or IEK_RS00075 | -
HXPRT: Hypoxanthine Phosphoribosyltransferase (Hypoxanthine) | Hypoxanthine + 5-Phospho-alpha-D-ribose 1-diphosphate => IMP + Diphosphate | cytosol | 2.4.2.8 | IEK_RS03615 or IEK_RS00075 | -
UPPRT: uracil phosphoribosyltransferase | 5-Phospho-alpha-D-ribose 1-diphosphate + uracil => Diphosphate + UMP | cytosol | 2.4.2.9 | (WP_000517536.1 or IEK_RS08275 or IEK_RS01265) and IEK_RS08275 | -

Genes: WP_000346217.1, IEK_RS05575, IEK_RS03615, IEK_RS00075, WP_000517536.1, IEK_RS08275, IEK_RS01265